A KEGG organism pathway
Organism: Chlamydia psittaci 01DC12 (Prokaryotes > Bacteria > Chlamydiota > Chlamydia)
The steps and any description are KEGG's general ones. This genome's genes are matched to them by orthology.

[Genes]
* BN356_9841: formyltetrahydrofolate cycloligase [K01934; EC 6.3.3.2]
* folA (BN356_9881): dihydrofolate reductase [K00287; EC 1.5.1.3]
* glyA (BN356_2321): putative serine hydroxymethyltransferase [K00600; EC 2.1.2.1]

This pathway is Folate transport and metabolism - Chlamydia psittaci 01DC12.
KEGG pathway cpsd04981
Class: Organismal Systems > Digestive system
